Starch metabolism in Prevotella bryantii B14
Subsystem of EMBL GEMs Prevotella bryantii B14, a genome-scale metabolic model of Prevotella bryantii B14. It holds 3 reactions and 2 genes.
The model file names no subsystems; reactions are grouped by the subsystem or pathway that their identifiers have in BiGG, VMH, KEGG or MetaCyc, so a group may be only a fragment of its pathway.

- 499 H2O + Starch n=1200 repeat units (300 repeat units amylose, 900 repeat units amylopectin, corresponds to potatoe starch) => 100 D-Glucose + 100 Maltose + 300 Maltotriose in the extracellular space. Starch hydrolysis by alpha-1,4-amylase and alpha-1,6 pullulanase, encoded by WP_006282884.1 and WP_027453072.1.
- 199 H2O + Amylose (n=300 repeat units, alpha-1,4-glc) => 100 D-Glucose + 100 Maltose in the extracellular space. Amylose hydrolysis by alpha-1,4-amylase, encoded by WP_006282884.1.
- 399 H2O + Pullulan (n=1200 repeat units, alpha-1,4 and alph-1,6 bounds) => 400 Maltotriose in the extracellular space. Pullulane hydrolysis by alpha-1,6 pullulanase and ?, encoded by WP_027453072.1.

Genes: WP_006282884.1, WP_027453072.1